Nucleotide interconversion in Escherichia coli MP021552 12
Subsystem of AGORA2 Escherichia coli MP021552 12, a genome-scale metabolic model of Escherichia coli MP021552 12, version 2.01. It holds 85 reactions and 73 genes.

1. 2,3-Cyclic UMP 3-nucleotidohydrolase, EC 3.1.4.16
   2,3-cyclic UMP(1-) + Water → 3-UMP(2-) + proton  (cytosol)
   Genes: ECMP02155212_RS03420

2. 2,3-Cyclic CMP 3-nucleotidohydrolase, EC 3.1.4.16
   2,3-Cyclic CMP + Water → 3-cmp + proton  (cytosol)
   Genes: ECMP02155212_RS03420

3. 2,3-Cyclic AMP 3-nucleotidohydrolase, EC 3.1.4.16
   2,3-Cyclic AMP + Water → 3-AMP(2-) + proton  (cytosol)
   Genes: ECMP02155212_RS03420

4. 2,3-Cyclic GMP 3-nucleotidohydrolase, EC 3.1.4.16
   2,3-Cyclic GMP + Water → 3-GMP + proton  (cytosol)
   Genes: ECMP02155212_RS03420

5. Adenylate Kinase, EC 2.7.4.3
   AMP + ATP ⇌ 2 ADP  (cytosol)
   Genes: 1116135.3.588_17.peg

6. adenylate kinase (Inorganic triphosphate), EC 2.7.4.3
   AMP + triphosphate(5-) ⇌ ADP + Diphosphate  (cytosol)
   Genes: ECMP02155212_RS22740 or WP_001220233.1

7. Adentylate Kinase (GTP), EC 2.7.4.10, 2.7.4.4
   AMP + GTP ⇌ ADP + GDP  (cytosol)
   Genes: 1116135.3.588_17.peg

8. Adenylate Cyclase, EC 4.6.1.1
   ATP → 3,5-cyclic AMP(1-) + Diphosphate  (cytosol)
   Genes: (WP_001472584.1 or ECMP02155212_RS09495 or ECMP02155212_RS05615) or (WP_001472584.1 or ECMP02155212_RS09495 or ECMP02155212_RS05615)

9. 3, 5-Cyclic-Nucleotide Phosphodiesterase, EC 3.1.4.17, 3.1.4.53
   3,5-cyclic AMP(1-) + Water → AMP + proton  (cytosol)
   Genes: ECMP02155212_RS09585

10. ADPribose Diphosphatase, EC 3.6.1.13
   ADPribose + Water → AMP + 2 proton + alpha-D-Ribose 5-phosphate  (cytosol)
   Genes: WP_000917117.1 or ECMP02155212_RS09575

11. AMP nucleosidase, EC 3.2.2.4
   AMP + Water → Adenine + alpha-D-Ribose 5-phosphate  (cytosol)
   Genes: WP_001060257.1 or ECMP02155212_RS14840

12. adenine deaminase, EC 3.5.4.2
   Adenine + Water + proton → Hypoxanthine + Ammonium  (cytosol)
   Genes: ECMP02155212_RS06310 or WP_001681822.1

13. hypoxanthine dehydrogenase, EC 1.17.1.4
   Water + Hypoxanthine + Nicotinamide adenine dinucleotide → proton + Nicotinamide adenine dinucleotide - reduced + Xanthine  (cytosol)
   Genes: ECMP02155212_RS23815 or ECMP02155212_RS10455 or ECMP02155212_RS10450 or ECMP02155212_RS10445

14. Purine-Nucleoside Phosphorylase (Xanthosine), EC 2.4.2.-, 2.4.2.1
   hydrogenphosphate + xanthosine ⇌ alpha-D-Ribose 1-phosphate + Xanthine  (cytosol)
   Genes: ECMP02155212_RS02765 or ECMP02155212_RS12610 or (WP_000224877.1 or WP_000084573.1)

15. Purine-Nucleoside Phosphorylase (Adenosine), EC 2.4.2.1
   Adenosine + hydrogenphosphate ⇌ Adenine + alpha-D-Ribose 1-phosphate  (cytosol)
   Genes: ECMP02155212_RS02765 or ECMP02155212_RS12610 or (WP_000084573.1 or WP_000224877.1)

16. Ap4A hydrolase, EC 3.6.1.41
   P(1),P(4)-bis(5-adenosyl) tetraphosphate(4-) + Water → 2 ADP + 2 proton  (cytosol)
   Genes: ECMP02155212_RS25295

17. 3, 5-Bisphosphate Nucleotidase, EC 3.1.3.7, 3.1.3.97
   Water + adenosine 3,5-bismonophosphate(4-) → AMP + hydrogenphosphate  (cytosol)
   Genes: ECMP02155212_RS03415

18. 3,5-Cyclic-nucleotide 5-nucleotidohydrolase
   3,5-Cyclic nucleotide + Water ⇌ Nucleoside 5-phosphate  (cytosol)
   Genes: ECMP02155212_RS09585

19. ATPcytidine 5-Phosphotransferase, EC 2.7.1.213, 2.7.1.48
   ATP + Cytidine → ADP + CMP + proton  (cytosol)
   Genes: ECMP02155212_RS14360 or WP_001295424.1 or (ECMP02155212_RS10825 or WP_000808373.1)

20. cytidine kinase (GTP), EC 2.7.1.213, 2.7.1.48
   Cytidine + GTP → CMP + GDP + proton  (cytosol)
   Genes: ECMP02155212_RS14360 or WP_001295424.1 or (WP_000808373.1 or ECMP02155212_RS10825)

21. Cytidylate Kinase (CMP), EC 2.7.4.14, 2.7.4.25
   ATP + CMP ⇌ ADP + CDP  (cytosol)
   Genes: WP_001645136.1 or ECMP02155212_RS20055

22. adenylate kinase (CTP)
   AMP + CTP ⇌ ADP + CDP  (cytosol)
   Genes: 1116135.3.588_17.peg

23. Nucleoside-Diphosphate Kinase (ATP:CDP), EC 2.7.4.6
   ATP + CDP ⇌ ADP + CTP  (cytosol)
   Genes: ECMP02155212_RS12070 or WP_000963837.1

24. dCTP deaminase, EC 3.5.4.13
   CTP + Water + proton → Ammonium + UTP  (cytosol)
   Genes: WP_001234767.1 or ECMP02155212_RS14365

25. CTP Synthase (NH3), EC 6.3.4.2
   ATP + Ammonium + UTP → ADP + CTP + 2 proton + hydrogenphosphate  (cytosol)
   Genes: ECMP02155212_RS10940 or (ECMP02155212_RS08815 or WP_000207683.1)

26. ribonucleoside-triphosphate reductase (CTP), EC 1.17.4.2
   CTP + Reduced thioredoxin → dCTP + Water + Oxidized thioredoxin  (cytosol)
   Genes: ECMP02155212_RS03305

27. adenylate kinase (dCTP)
   AMP + dCTP ⇌ ADP + dCDP  (cytosol)
   Genes: 1116135.3.588_17.peg

28. Cytidylate Kinase (dCMP), EC 2.7.4.13, 2.7.4.14, 2.7.4.25
   ATP + dCMP ⇌ ADP + dCDP  (cytosol)
   Genes: ECMP02155212_RS20055 or WP_001645136.1

29. Nucleoside-Diphosphate Kinase (ATP:dCDP), EC 2.7.4.6
   ATP + dCDP ⇌ ADP + dCTP  (cytosol)
   Genes: ECMP02155212_RS12070 or WP_000963837.1

30. dCTP deaminase, EC 3.5.4.13
   dCTP + Water + proton → dUTP + Ammonium  (cytosol)
   Genes: ECMP02155212_RS14365 or WP_001234767.1

31. adenylate kinase (dUTP)
   AMP + dUTP ⇌ ADP + dUDP  (cytosol)
   Genes: 1116135.3.588_17.peg

32. Nucleoside-Diphosphate Kinase (ATP:dUDP), EC 2.7.4.6
   ATP + dUDP ⇌ ADP + dUTP  (cytosol)
   Genes: ECMP02155212_RS12070 or WP_000963837.1

33. ATP:dUMP Phosphotransferase, EC 3.2.1.18
   ATP + dUMP ⇌ ADP + dUDP  (cytosol)
   Genes: (ECMP02155212_RS06410 or ECMP02155212_RS04060 or WP_001295237.1) or WP_001454829.1

34. UTPcytidine 5-phosphotransferase, EC 2.7.1.48
   Cytidine + UTP → CMP + proton + UDP  (cytosol)
   Genes: ECMP02155212_RS14360 or WP_001295424.1 or (WP_000808373.1 or ECMP02155212_RS10825)

35. Nucleoside-Diphosphate Kinase (ATP:UDP), EC 2.7.4.6
   ATP + UDP ⇌ ADP + UTP  (cytosol)
   Genes: 1116135.3.2918_16.peg

36. ribonucleoside-triphosphate reductase (UTP), EC 1.17.4.2
   Reduced thioredoxin + UTP → dUTP + Water + Oxidized thioredoxin  (cytosol)
   Genes: ECMP02155212_RS03305

37. Uridine triphosphate:AMP phosphotransferase, EC 2.7.4.10
   AMP + UTP ⇌ ADP + UDP  (cytosol)
   Genes: 1116135.3.588_17.peg

38. Ribonucleoside-Diphosphate Reductase (CDP), EC 1.17.4.1
   CDP + Reduced thioredoxin → dCDP + Water + Oxidized thioredoxin  (cytosol)
   Genes: ECMP02155212_RS13565 or (ECMP02155212_RS11450 and ECMP02155212_RS11440 and ECMP02155212_RS11445) or ECMP02155212_RS13570

39. Deoxyguanylate Kinase (dGMP:ATP), EC 2.7.4.12, 2.7.4.13, 2.7.4.8
   ATP + dGMP ⇌ ADP + dGDP  (cytosol)
   Genes: (WP_001295237.1 or ECMP02155212_RS06410 or ECMP02155212_RS04060) or (ECMP02155212_RS06410 or ECMP02155212_RS04060 or WP_001295237.1)

40. adenylate kinase (dGTP)
   AMP + dGTP ⇌ ADP + dGDP  (cytosol)
   Genes: 1116135.3.588_17.peg

41. Nucleoside-Diphosphate Kinase (ATP:dGDP), EC 2.7.4.6
   ATP + dGDP ⇌ ADP + dGTP  (cytosol)
   Genes: ECMP02155212_RS12070 or WP_000963837.1

42. Deoxyuridine Kinase (ATP:Deoxyuridine), EC 2.7.1.145, 2.7.1.21
   ATP + Deoxyuridine → ADP + dUMP + proton  (cytosol)
   Genes: (WP_000068067.1 or ECMP02155212_RS18120) or WP_001173673.1

43. Thymidylate Synthase, EC 2.1.1.45
   dUMP + 5,10-Methylenetetrahydrofolate → 7,8-Dihydrofolate + dTMP  (cytosol)
   Genes: 1116135.3.3209_20.peg

44. DTMP Kinase, EC 2.7.4.12, 2.7.4.13, 2.7.4.9
   ATP + dTMP → ADP + dTDP  (cytosol)
   Genes: ECMP02155212_RS19135 or WP_001454829.1

45. adenylate kinase (dTTP)
   AMP + dTTP ⇌ ADP + dTDP  (cytosol)
   Genes: 1116135.3.588_17.peg

46. Nucleoside-Diphosphate Kinase (ATP:dTDP), EC 2.7.4.6
   ATP + dTDP ⇌ ADP + dTTP  (cytosol)
   Genes: ECMP02155212_RS12070 or WP_000963837.1

47. Deoxyuridine Phosphorylase, EC 2.4.2.1, 2.4.2.2, 2.4.2.3, 2.4.2.4
   Deoxyuridine + hydrogenphosphate ⇌ 2-Deoxy-D-ribose 1-phosphate + uracil  (cytosol)
   Genes: ECMP02155212_RS02765 or (WP_000084573.1 or WP_000224877.1)

48. guanosine-5-triphosphate,3-diphosphate diphosphatase, EC 3.6.1.40
   Guanosine 3-diphosphate 5-triphosphate + Water → proton + hydrogenphosphate + Guanosine 3,5-bis(diphosphate)  (cytosol)
   Genes: ECMP02155212_RS05755 or WP_001681849.1

49. guanosine-3,5-bis(diphosphate) 3-diphosphatase, EC 3.1.7.2
   Water + Guanosine 3,5-bis(diphosphate) → GDP + Diphosphate  (cytosol)
   Genes: ECMP02155212_RS06400 or ECMP02155212_RS10920

50. Inosine hydrolase, EC 3.2.2.8
   Water + Inosine → Hypoxanthine + D-ribose  (cytosol)
   Genes: ECMP02155212_RS25400 or ECMP02155212_RS13925

51. Nucleoside-Diphosphate Kinase (ATP:GDP), EC 2.7.4.6
   ATP + GDP ⇌ ADP + GTP  (cytosol)
   Genes: ECMP02155212_RS12070 or WP_000963837.1

52. Nucleoside-Diphosphate Kinase (ATP:DIDP), EC 2.7.4.6
   ATP + dIDP ⇌ ADP + dITP(4-)  (cytosol)
   Genes: WP_000963837.1

53. ATP:nucleoside-phosphate phosphotransferase
   ATP + Nucleoside phosphate ⇌ ADP + Nucleoside diphosphate  (cytosol)
   Genes: ECMP02155212_RS06410 or ECMP02155212_RS04060 or WP_001295237.1

54. 5-Nucleotidase (dAMP), EC 3.1.3.5, 3.1.3.89
   dAMP(2-) + Water → 2-deoxyadenosine + hydrogenphosphate  (cytosol)
   Genes: ECMP02155212_RS22710

55. Deoxyadenosine Deaminase, EC 3.5.4.4
   2-deoxyadenosine + Water + proton → Deoxyinosine + Ammonium  (cytosol)
   Genes: ECMP02155212_RS16585 or WP_000567478.1

56. 5-Nucleotidase (AMP), EC 3.1.3.5
   AMP + Water → Adenosine + hydrogenphosphate  (cytosol)
   Genes: ECMP02155212_RS22710

57. Adenosine Kinase, EC 2.7.1.20, 2.7.1.74
   Adenosine + ATP → ADP + AMP + proton  (cytosol)
   Genes: ECMP02155212_RS25045 or WP_001269520.1

58. 5-Nucleotidase (dGMP), EC 3.1.3.5, 3.1.3.89
   dGMP + Water → Deoxyguanosine + hydrogenphosphate  (cytosol)
   Genes: ECMP02155212_RS22710

59. 3, 5-Cyclic-Nucleotide Phosphodiesterase, EC 3.1.4.17, 3.1.4.35
   3,5-cyclic GMP(1-) + Water → GMP + proton  (cytosol)
   Genes: ECMP02155212_RS09585

60. Guanylate Kinase (GMP:ATP), EC 2.7.4.8
   ATP + GMP ⇌ ADP + GDP  (cytosol)
   Genes: (WP_001295237.1 or ECMP02155212_RS06410 or ECMP02155212_RS04060) or (ECMP02155212_RS06410 or ECMP02155212_RS04060 or WP_001295237.1)

61. guanylate kinase (GMPdATP), EC 2.7.4.8
   dATP + GMP ⇌ dADP + GDP  (cytosol)
   Genes: ECMP02155212_RS06410 or ECMP02155212_RS04060 or WP_001295237.1

62. adenylate kinase (dATP)
   AMP + dATP ⇌ ADP + dADP  (cytosol)
   Genes: 1116135.3.588_17.peg

63. Nucleoside-Diphosphate Kinase (ATP:dADP), EC 2.7.4.6
   ATP + dADP ⇌ ADP + dATP  (cytosol)
   Genes: ECMP02155212_RS12070 or WP_000963837.1

64. ATP:AMP Phosphotransferase Ec:2.7.4.11
   ATP + dAMP(2-) ⇌ ADP + dADP  (cytosol)
   Genes: WP_001220233.1 or ECMP02155212_RS22740

65. GMP Reductase, EC 1.7.1.7
   GMP + 2 proton + Nicotinamide adenine dinucleotide phosphate - reduced → IMP + Nicotinamide adenine dinucleotide phosphate + Ammonium  (cytosol)
   Genes: 1116135.3.84.peg

66. Adenylosuccinate Synthase, EC 6.3.4.4
   L-aspartate + GTP + IMP → N6-(1,2-Dicarboxyethyl)-AMP + GDP + 2 proton + hydrogenphosphate  (cytosol)
   Genes: 1116135.3.4739.peg

67. IMP Dehydrogenase, EC 1.1.1.205
   Water + IMP + Nicotinamide adenine dinucleotide → proton + Nicotinamide adenine dinucleotide - reduced + Xanthosine 5-phosphate  (cytosol)
   Genes: 1116135.3.2906_19.peg

68. GMP Synthase, EC 6.3.5.2
   ATP + L-glutamine + Water + Xanthosine 5-phosphate → AMP + L-glutamate + GMP + 2 proton + Diphosphate  (cytosol)
   Genes: 1116135.3.2907_17.peg

69. 5-Nucleotidase (GMP), EC 3.1.3.5
   GMP + Water → Guanosine + hydrogenphosphate  (cytosol)
   Genes: ECMP02155212_RS22710

70. Guanosine ribohydrolase, EC 3.2.2.1
   Guanosine + Water → Guanine + D-ribose  (cytosol)
   Genes: ECMP02155212_RS13925 or ECMP02155212_RS25400

71. guanosine kinase, EC 2.7.1.73
   ATP + Guanosine → ADP + GMP + proton  (cytosol)
   Genes: ECMP02155212_RS22725

72. Guanosine Aminohydrolase, EC 3.5.4.15
   Guanosine + Water + proton ⇌ Ammonium + xanthosine  (cytosol)
   Genes: ECMP02155212_RS14565

73. Xanthosine hydrolase, EC 3.2.2.8
   Water + xanthosine → D-ribose + Xanthine  (cytosol)
   Genes: ECMP02155212_RS13925 or ECMP02155212_RS25400

74. 5-Nucleotidase (XMP), EC 3.1.3.5
   Water + Xanthosine 5-phosphate → hydrogenphosphate + xanthosine  (cytosol)
   Genes: ECMP02155212_RS22710

75. Ribonucleoside-Diphosphate Reductase (ADP), EC 1.17.4.1
   ADP + Reduced thioredoxin → dADP + Water + Oxidized thioredoxin  (cytosol)
   Genes: ECMP02155212_RS13565 or (ECMP02155212_RS11445 and ECMP02155212_RS11440 and ECMP02155212_RS11450) or ECMP02155212_RS13570

76. Ribonucleoside-Diphosphate Reductase (GDP), EC 1.17.4.1
   GDP + Reduced thioredoxin → dGDP + Water + Oxidized thioredoxin  (cytosol)
   Genes: ECMP02155212_RS13565 or (ECMP02155212_RS11445 and ECMP02155212_RS11450 and ECMP02155212_RS11440) or ECMP02155212_RS13570

77. Ribonucleoside-Diphosphate Reductase (UDP), EC 1.17.4.1
   Reduced thioredoxin + UDP → dUDP + Water + Oxidized thioredoxin  (cytosol)
   Genes: ECMP02155212_RS13565 or (ECMP02155212_RS11445 and ECMP02155212_RS11440 and ECMP02155212_RS11450) or ECMP02155212_RS13570

78. ribonucleoside-triphosphate reductase (ATP), EC 1.17.4.2
   ATP + Reduced thioredoxin → dATP + Water + Oxidized thioredoxin  (cytosol)
   Genes: ECMP02155212_RS03305

79. ribonucleoside-triphosphate reductase (GTP), EC 1.17.4.2
   GTP + Reduced thioredoxin → dGTP + Water + Oxidized thioredoxin  (cytosol)
   Genes: ECMP02155212_RS03305

80. Sulfate Adenylyltransferase, EC 2.7.7.4
   ATP + proton + sulfate → 5-adenylyl sulfate(2-) + Diphosphate  (cytosol)
   Genes: 1116135.3.3128_9.peg or 1116135.3.3129_10.peg

81. Adenylyl-Sulfate Kinase, EC 2.7.1.25
   5-adenylyl sulfate(2-) + ATP → ADP + proton + Phosphoadenosine phosphosulfate  (cytosol)
   Genes: 1116135.3.3127.peg

82. Thymidine Kinase (ATP:Thymidine), EC 2.7.1.145, 2.7.1.21
   ATP + Thymidine → ADP + dTMP + proton  (cytosol)
   Genes: (WP_000068067.1 or ECMP02155212_RS18120) or WP_001173673.1

83. UMP Kinase, EC 2.7.4.14, 2.7.4.22, 2.7.4.4
   ATP + UMP ⇌ ADP + UDP  (cytosol)
   Genes: (WP_001220233.1 or ECMP02155212_RS22740) or (WP_001295237.1 or ECMP02155212_RS06410 or ECMP02155212_RS04060)

84. ITPcytidine 5-phosphotransferase, EC 2.7.4.14
   Cytidine + ITP(3-) → CMP + proton + IDP(3-)  (cytosol)
   Genes: (ECMP02155212_RS20055 or WP_001645136.1) or (ECMP02155212_RS10825 or WP_000808373.1)

85. Nucleoside-Diphosphate Kinase (ATP:IDP), EC 2.7.4.6
   ATP + IDP(3-) ⇌ ADP + ITP(3-)  (cytosol)
   Genes: ECMP02155212_RS12070 or WP_000963837.1

Genes: ECMP02155212_RS03420, ECMP02155212_RS06310, WP_001681822.1, 1116135.3.588_17.peg, ECMP02155212_RS22740, WP_001220233.1, WP_001472584.1, ECMP02155212_RS09495, ECMP02155212_RS05615, ECMP02155212_RS25045, WP_001269520.1, WP_000917117.1, ECMP02155212_RS09575, 1116135.3.3127.peg, 1116135.3.4739.peg, WP_001060257.1, ECMP02155212_RS14840, ECMP02155212_RS25295, ECMP02155212_RS03415, ECMP02155212_RS09585, ECMP02155212_RS10940, ECMP02155212_RS08815, WP_000207683.1, ECMP02155212_RS14360, WP_001295424.1, ECMP02155212_RS10825, WP_000808373.1, ECMP02155212_RS20055, WP_001645136.1, ECMP02155212_RS16585, WP_000567478.1, ECMP02155212_RS14365, WP_001234767.1, WP_001295237.1, ECMP02155212_RS06410, ECMP02155212_RS04060, ECMP02155212_RS19135, WP_001454829.1, WP_000068067.1, ECMP02155212_RS18120, WP_001173673.1, ECMP02155212_RS02765, WP_000084573.1, WP_000224877.1, 1116135.3.84.peg, 1116135.3.2907_17.peg, ECMP02155212_RS13925, ECMP02155212_RS25400, ECMP02155212_RS22725, ECMP02155212_RS05755, WP_001681849.1, ECMP02155212_RS23815, ECMP02155212_RS10455, ECMP02155212_RS10450, ECMP02155212_RS10445, 1116135.3.2906_19.peg, ECMP02155212_RS12070, WP_000963837.1, 1116135.3.2918_16.peg, ECMP02155212_RS22710, ECMP02155212_RS06400, ECMP02155212_RS10920, ECMP02155212_RS12610, ECMP02155212_RS13565, ECMP02155212_RS11445, ECMP02155212_RS11440, ECMP02155212_RS11450, ECMP02155212_RS13570, ECMP02155212_RS03305, 1116135.3.3128_9.peg, 1116135.3.3129_10.peg, 1116135.3.3209_20.peg, ECMP02155212_RS14565